One subsystem of smallmodel (opencobra/cobratoolbox), a genome-scale metabolic model of an organism or community that the file does not name: 402 reactions (part 2 of 2).
The model file names no subsystems; reactions are grouped by the subsystem or pathway that their identifiers have in BiGG, VMH, KEGG or MetaCyc, so a group may be only a fragment of its pathway.

203. HMR 2688
   L-Carnitine [cytosol] + Eicosenoylcarnitine(11) [mitochondrion] <=> L-Carnitine [mitochondrion] + Eicosenoylcarnitine(11) [cytosol]

204. Carnitine O-Acetyltransferase
   L-Carnitine + 9Z-Eicosenoyl Coenzyme A <=> CoA + Eicosenoylcarnitine(11)  (mitochondrion)

205. HMR 2691
   L-Carnitine [mitochondrion] + 8Z,11Z-Eicosadienoylcarnitine [cytosol] <=> L-Carnitine [cytosol] + 8Z,11Z-Eicosadienoylcarnitine [mitochondrion]

206. Carnitine O-Acetyltransferase
   L-Carnitine + 8Z,11Z-Eicosadienoyl Coenzyme A <=> CoA + 8Z,11Z-Eicosadienoylcarnitine  (mitochondrion)

207. HMR 2695
   L-Carnitine [mitochondrion] + 5Z,8Z,11Z-Eicosatrienoylcarnitine [cytosol] <=> L-Carnitine [cytosol] + 5Z,8Z,11Z-Eicosatrienoylcarnitine [mitochondrion]

208. Carnitine O-Acetyltransferase
   L-Carnitine + 5Z,8Z,11Z-Eicosatrienoyl Coenzyme A <=> CoA + 5Z,8Z,11Z-Eicosatrienoylcarnitine  (mitochondrion)

209. HMR 2700
   L-Carnitine [cytosol] + Heneicosanoylcarnitine [mitochondrion] <=> L-Carnitine [mitochondrion] + Heneicosanoylcarnitine [cytosol]

210. Carnitine O-Acetyltransferase
   CoA + Heneicosanoylcarnitine <=> L-Carnitine + Heneicosanoyl Coenzyme A  (mitochondrion)

211. HMR 2703
   L-Carnitine [cytosol] + Docosanoylcarnitine [mitochondrion] <=> L-Carnitine [mitochondrion] + Docosanoylcarnitine [cytosol]

212. Carnitine O-Acetyltransferase
   CoA + Docosanoylcarnitine <=> L-Carnitine + Docosanoyl Coenzyme A  (mitochondrion)

213. HMR 2706
   L-Carnitine [cytosol] + Docosenoylcarnitine [mitochondrion] <=> L-Carnitine [mitochondrion] + Docosenoylcarnitine [cytosol]

214. Carnitine O-Acetyltransferase
   L-Carnitine + Cis-13-docosenoyl-CoA <=> CoA + Docosenoylcarnitine  (mitochondrion)

215. HMR 2709
   L-Carnitine [cytosol] + Docosenoylcarnitine(11) [mitochondrion] <=> L-Carnitine [mitochondrion] + Docosenoylcarnitine(11) [cytosol]

216. Carnitine O-Acetyltransferase
   L-Carnitine + 11Z-Docosenoyl Coenzyme A <=> CoA + Docosenoylcarnitine(11)  (mitochondrion)

217. HMR 2712
   L-Carnitine [cytosol] + Octadecatrienoylcarnitine [mitochondrion] <=> L-Carnitine [mitochondrion] + Octadecatrienoylcarnitine [cytosol]

218. Carnitine O-Acetyltransferase
   CoA + Octadecatrienoylcarnitine <=> L-Carnitine + Alpha-Linolenoyl-CoA  (mitochondrion)

219. HMR 2715
   L-Carnitine [mitochondrion] + Stearidonyl carnitine [cytosol] <=> L-Carnitine [cytosol] + Stearidonyl carnitine [mitochondrion]

220. HMR 2718
   L-Carnitine [mitochondrion] + Eicosatetranoyl carnitine [cytosol] <=> L-Carnitine [cytosol] + Eicosatetranoyl carnitine [mitochondrion]

221. HMR 2722
   L-Carnitine [mitochondrion] + Timnodonyl carnitine [cytosol] <=> L-Carnitine [cytosol] + Timnodonyl carnitine [mitochondrion]

222. HMR 2727
   L-Carnitine [mitochondrion] + Clupanodonyl carnitine [cytosol] <=> L-Carnitine [cytosol] + Clupanodonyl carnitine [mitochondrion]

223. HMR 2731
   L-Carnitine [cytosol] + Cervonyl carnitine [mitochondrion] <=> L-Carnitine [mitochondrion] + Cervonyl carnitine [cytosol]

224. HMR 2734
   L-Carnitine [mitochondrion] + 11Z,14Z,17Z-Eicosatrienoylcarnitine [cytosol] <=> L-Carnitine [cytosol] + 11Z,14Z,17Z-Eicosatrienoylcarnitine [mitochondrion]

225. Carnitine O-Acetyltransferase
   L-Carnitine + 11Z,14Z,17Z-Eicosatrienoyl Coenzyme A <=> CoA + 11Z,14Z,17Z-Eicosatrienoylcarnitine  (mitochondrion)

226. HMR 2737
   L-Carnitine [mitochondrion] + 13Z,16Z,19Z-Docosatrienoylcarnitine [cytosol] <=> L-Carnitine [cytosol] + 13Z,16Z,19Z-Docosatrienoylcarnitine [mitochondrion]

227. Carnitine O-Acetyltransferase
   L-Carnitine + 13Z,16Z,19Z-Docosatrienoyl Coenzyme A <=> CoA + 13Z,16Z,19Z-Docosatrienoylcarnitine  (mitochondrion)

228. HMR 2740
   L-Carnitine [mitochondrion] + 10Z,13Z,16Z,19Z-Docosatetraenoylcarnitine [cytosol] <=> L-Carnitine [cytosol] + 10Z,13Z,16Z,19Z-Docosatetraenoylcarnitine [mitochondrion]

229. Carnitine O-Acetyltransferase
   L-Carnitine + All-cis-10,13,16,19-docosatetraenoyl-CoA <=> CoA + 10Z,13Z,16Z,19Z-Docosatetraenoylcarnitine  (mitochondrion)

230. HMR 2753
   L-Carnitine [cytosol] + Dihomo-gamma-linolenyl carnitine [mitochondrion] <=> L-Carnitine [mitochondrion] + Dihomo-gamma-linolenyl carnitine [cytosol]

231. HMR 2760
   L-Carnitine [cytosol] + Adrenyl carnitine [mitochondrion] <=> Adrenyl carnitine [cytosol] + L-Carnitine [mitochondrion]

232. HMR 2764
   L-Carnitine [mitochondrion] + Docosa-4,7,10,13,16-pentaenoyl carnitine [cytosol] <=> L-Carnitine [cytosol] + Docosa-4,7,10,13,16-pentaenoyl carnitine [mitochondrion]

233. HMR 2769
   L-Carnitine [cytosol] + 11Z,14Z-Eicosadienoylcarnitine [mitochondrion] <=> L-Carnitine [mitochondrion] + 11Z,14Z-Eicosadienoylcarnitine [cytosol]

234. Carnitine O-Acetyltransferase
   L-Carnitine + Cis,cis-11,14-eicosadienoyl-CoA <=> CoA + 11Z,14Z-Eicosadienoylcarnitine  (mitochondrion)

235. HMR 2772
   L-Carnitine [mitochondrion] + 13Z,16Z-Docosadienoylcarnitine [cytosol] <=> L-Carnitine [cytosol] + 13Z,16Z-Docosadienoylcarnitine [mitochondrion]

236. Carnitine O-Acetyltransferase
   L-Carnitine + 13Z,16Z-Docosadienoyl Coenzyme A <=> CoA + 13Z,16Z-Docosadienoylcarnitine  (mitochondrion)

237. HMR 2775
   L-Carnitine [mitochondrion] + 10Z,13Z,16Z-Docosatrienoylcarnitine [cytosol] <=> L-Carnitine [cytosol] + 10Z,13Z,16Z-Docosatrienoylcarnitine [mitochondrion]

238. Carnitine O-Acetyltransferase
   L-Carnitine + Cis,cis,cis-10,13,16-docosatrienoyl-CoA <=> CoA + 10Z,13Z,16Z-Docosatrienoylcarnitine  (mitochondrion)

239. HMR 3520
   L-Carnitine [mitochondrion] + 4,8 dimethylnonanoyl carnitine [cytosol] <=> L-Carnitine [cytosol] + 4,8 dimethylnonanoyl carnitine [mitochondrion]

240. HMR 8418
   L-Carnitine [mitochondrion] + 2,6 dimethylheptanoyl carnitine [cytosol] <=> L-Carnitine [cytosol] + 2,6 dimethylheptanoyl carnitine [mitochondrion]

241. Transport of 3Aib_D into Mitochondria
   D-3-Amino-isobutanoate [cytosol] <=> D-3-Amino-isobutanoate [mitochondrion]

242. Glutamate Semi-Aldehyde Transport, Mitochondrial
   L-Glutamate 5-semialdehyde [mitochondrion] <=> L-Glutamate 5-semialdehyde [cytosol]

243. Diphopshate Transporter, Mitochondrial
   Diphosphate [cytosol] <=> Diphosphate [mitochondrion]

244. Transport of Ubiquinol into Cytosol
   Ubiquinol-10 [mitochondrion] <=> Ubiquinol-10 [cytosol]

245. Transport of Ubiquinone into Mitochondria
   Ubiquinone-10 [cytosol] <=> Ubiquinone-10 [mitochondrion]

246. Intra-Cellular Transport of Acetyl-Glycine
   Acetyl-Glycine [mitochondrion] <=> Acetyl-Glycine [cytosol]

247. Intra-Cellular Transport of Acetyl-Threonine
   Acetyl-Threonine [mitochondrion] <=> Acetyl-Threonine [cytosol]

248. Transport of N-Acetylmethionine, Intracellular
   N-Acetylmethionine [cytosol] <=> N-Acetylmethionine [mitochondrion]

249. Transport of Prostaglandin A2, Intracellular
   Prostaglandin A2 [mitochondrion] <=> Prostaglandin A2 [cytosol]

250. Transport of L-Saccharopinate, Intracellular
   L Saccharopine C11H19N2O6 [cytosol] <=> L Saccharopine C11H19N2O6 [mitochondrion]

251. Transport of Acetyl Isoleucine, Intracellular
   Acetyl Isoleucine (Chemspider Id: 9964364) [mitochondrion] <=> Acetyl Isoleucine (Chemspider Id: 9964364) [cytosol]

252. Transport of Acetyl Leucine, Intracellular
   N-Acetylleucine [mitochondrion] <=> N-Acetylleucine [cytosol]

253. Transport of Acetyl Homoserine, Intracellular
   Acetylhomoserine [mitochondrion] <=> Acetylhomoserine [cytosol]

254. Intracellular Transport for Benzoyl-Glycine
   N-Benzoylglycine [mitochondrion] <=> N-Benzoylglycine [cytosol]

255. Transport of Phenylacetylglycine, Mitochondrial
   Phenylacetylglycine [mitochondrion] <=> Phenylacetylglycine [cytosol]

256. Transport of Hexanoate (N-C6:0), Mitochondrial
   Hexanoate (n-C6:0) [mitochondrion] <=> Hexanoate (n-C6:0) [cytosol]

257. Intracellular Transport of Pacald
   Phenylacetaldehyde [cytosol] <=> Phenylacetaldehyde [mitochondrion]

258. Intracellular Transport of Benzoate
   Benzoate [cytosol] <=> Benzoate [mitochondrion]

259. Transport of Phosphatidate, Mitochondrial
   Phosphatidic acid (homo sapiens) [cytosol] <=> Phosphatidic acid (homo sapiens) [mitochondrion]

260. Transport of 5,10-Methylenetetrahydrofolate, Mitochondrial
   5,10-Methylenetetrahydrofolate [cytosol] <=> 5,10-Methylenetetrahydrofolate [mitochondrion]

261. Transport of 2-Methyl-3-Oxopropanoate, Mitochondrial
   2-Methyl-3-oxopropanoate [cytosol] => 2-Methyl-3-oxopropanoate [mitochondrion]

262. Transport of Methylmalonate, Mitochondrial
   Methylmalonate [mitochondrion] <=> Methylmalonate [cytosol]

263. Transport of 3-(4-Hydroxyphenyl)Lactate, Mitochondrial
   3 4 Hydroxyphenyl lactate C9H9O4 [cytosol] <=> 3 4 Hydroxyphenyl lactate C9H9O4 [mitochondrion]

264. Transport of 3-Hydroxy-Isobutyrate, Mitochondrial
   3-Hydroxy-2-methylpropanoate [mitochondrion] => 3-Hydroxy-2-methylpropanoate [cytosol]

265. Transport of 3-Hydroxypropionate, Mitochondrial
   3-Hydroxypropanoate [cytosol] <=> 3-Hydroxypropanoate [mitochondrion]

266. Transport of N-Acetyl-L-Glutamate, Mitochondrial
   N-Acetyl-L-glutamate [cytosol] <=> N-Acetyl-L-glutamate [mitochondrion]

267. Transport of Lipoamide, Mitochondrial
   Lipoamide C8H15NOS2 [mitochondrion] <=> Lipoamide C8H15NOS2 [cytosol]

268. Transport of L-Homoserine, Mitochondrial
   L-Homoserine [mitochondrion] <=> L-Homoserine [cytosol]

269. Transport of Phosphatidyl Glycerol Phosphate, Mitochondrial
   Phosphatidyl glycerol phosphate (homo sapiens) [mitochondrion] <=> Phosphatidyl glycerol phosphate (homo sapiens) [cytosol]

270. Transport of Prostaglandin E2, Mitochondrial
   Prostaglandin E2 [mitochondrion] <=> Prostaglandin E2 [cytosol]

271. Transport of Phosphatidylglycerol, Endoplasmatic Reticulum
   Phosphatidylglycerol (homo sapiens) [mitochondrion] <=> Phosphatidylglycerol (homo sapiens) [cytosol]

272. Transport of Phenylpyruvate via Proton Symport, Mitochondrial
   Phenylpyruvate [mitochondrion] <=> Phenylpyruvate [cytosol]

273. 2-Methylbutyrylglycine Transport, Mitochondrial
   2-methylbutyrylglycine [mitochondrion] => 2-methylbutyrylglycine [cytosol]

274. 3-Methyl-Crotonyl-Glycine Transport, Mitochondrial
   3-methylcrotonoylglycine [mitochondrion] => 3-methylcrotonoylglycine [cytosol]

275. Isovalerylglycine Transport, Mitochondrial
   Isovalerylglycine [mitochondrion] => Isovalerylglycine [cytosol]

276. Transport of N-Acetyl-Tyrosine into Cytosol
   N-Acetyl-Tyrosine [mitochondrion] => N-Acetyl-Tyrosine [cytosol]

277. Transport of 3-Methoxy-Tyrosine into Mitochondrial
   3-O-methyldopa [cytosol] => 3-O-methyldopa [mitochondrion]

278. Transport of Acetyl-Vanilalanine
   N-Acetylvanilalanine [mitochondrion] => N-Acetylvanilalanine [cytosol]

279. Transport of 2-Methyl-3-Hydroxy-Butyrate, Mitochondrial
   2-Methyl-3-Hydroxy-Butyrate [mitochondrion] => 2-Methyl-3-Hydroxy-Butyrate [cytosol]

280. Transport of 2-Methyl-3-Oxo-Valerate, Mitochondrial
   2-Methyl-3-Oxo-Valerate [mitochondrion] => 2-Methyl-3-Oxo-Valerate [cytosol]

281. Transport of 3-Methyl-Glutaconate, Mitochondrial
   3-Methyl-Glutaconate [mitochondrion] => 3-Methyl-Glutaconate [cytosol]

282. Transport of Propionyl-Glycine, Mitochondrial
   Propionyl-Glycine [mitochondrion] => Propionyl-Glycine [cytosol]

283. Transport of Tiglylglycine, Mitochondrial
   Tiglyl Glycine [mitochondrion] => Tiglyl Glycine [cytosol]

284. Transport of 3-Hydroxy-Glutarate, Mitochondrial
   3-Hydroxy-Glutarate [mitochondrion] => 3-Hydroxy-Glutarate [cytosol]

285. Transport of Glutaconate, Mitochondrial
   Glutaconate [mitochondrion] => Glutaconate [cytosol]

286. Transport of 3-Hydroxy-Isovalerate, Mitochondrial
   3-Hydroxyisovaleric Acid [mitochondrion] => 3-Hydroxyisovaleric Acid [cytosol]

287. Transport of 4-Hydroxy-Butyrate, Mitochondrial
   4-Hydroxy-Butyrate [mitochondrion] => 4-Hydroxy-Butyrate [cytosol]

288. Transport of 7Z, 10Z-Hexadecadienoic Acid into Cytosol
   7Z,10Z-Hexadecadienoic Acid [mitochondrion] => 7Z,10Z-Hexadecadienoic Acid [cytosol]

289. Transport of 7, 10, 13-Hexadecatrienoic Acid into Cytosol
   (Z,Z,Z)-7,10,13-Hexadecatrienoic Acid [mitochondrion] => (Z,Z,Z)-7,10,13-Hexadecatrienoic Acid [cytosol]

290. Transport of Trans-Delta-2-Heptadecanoic Acid, Mitochondrial
   Trans-Delta-2-Heptadecanoic Acid [mitochondrion] => Trans-Delta-2-Heptadecanoic Acid [cytosol]

291. Transport of 5, 8, 11, 14, 17-Eicosapentenoic Acid, Mitochondrial
   5,8,11,14,17-Eicosapentenoic Acid [mitochondrion] => 5,8,11,14,17-Eicosapentenoic Acid [cytosol]

292. Transport of Isobutyrylglycine into Cytosol
   Isobutyrylglycine [mitochondrion] => Isobutyrylglycine [cytosol]

293. Transport of N-Acetyl-L-Cysteine into Cytosol
   N-acetyl-L-cysteine [mitochondrion] <=> N-acetyl-L-cysteine [cytosol]

294. Transport of Trans-4-Coumarate, Mitochondrial
   Trans 4 Hydroxycinnamate C9H7O3 [mitochondrion] <=> Trans 4 Hydroxycinnamate C9H7O3 [cytosol]

295. Transport of 4-Hydroxybenzoate, Mitochondrial
   4-Hydroxybenzoate [mitochondrion] <=> 4-Hydroxybenzoate [cytosol]

296. Transport of Succinic Semialdehyde, Mitochondrial
   Succinic semialdehyde [mitochondrion] <=> Succinic semialdehyde [cytosol]

297. Fatty Acid Intracellular Transport, Mitochondrial
   Tetracosatetraenoyl coenzyme A [cytosol] <=> Tetracosatetraenoyl coenzyme A [mitochondrion]

298. Fatty Acid Intracellular Transport, Mitochondrial
   Tetracosapentaenoyl coenzyme A, n-6 [cytosol] <=> Tetracosapentaenoyl coenzyme A, n-6 [mitochondrion]

299. Fatty Acid Intracellular Transport, Mitochondrial
   Tetracosapentaenoyl coenzyme A, n-3 [cytosol] <=> Tetracosapentaenoyl coenzyme A, n-3 [mitochondrion]

300. Transport of Gd3, Mitochondrial
   GD3 (homo sapiens) [cytosol] => GD3 (homo sapiens) [mitochondrion]

301. HMR 0166
   Pentanoyl Coenzyme A [cytosol] <=> Pentanoyl Coenzyme A [mitochondrion]

302. HMR 0172
   Heptanoyl Coenzyme A [cytosol] <=> Heptanoyl Coenzyme A [mitochondrion]

303. HMR 0178
   Nonanoyl Coenzyme A [cytosol] <=> Nonanoyl Coenzyme A [mitochondrion]

304. HMR 0182
   Decanoyl-CoA (n-C10:0CoA) [cytosol] <=> Decanoyl-CoA (n-C10:0CoA) [mitochondrion]

305. HMR 0185
   Undecanoyl Coenzyme A [cytosol] <=> Undecanoyl Coenzyme A [mitochondrion]

306. HMR 0962
   5HPET [cytosol] <=> 5HPET [mitochondrion]

307. HMR 1243
   20-COOH-10,11-dihydro-LTB4 [cytosol] <=> 20-COOH-10,11-dihydro-LTB4 [mitochondrion]

308. HMR 1284
   10,11-dihydro-12-epi-leukotriene B4 [cytosol] <=> 10,11-dihydro-12-epi-leukotriene B4 [mitochondrion]

309. Cholate Coenzyme A Ligase
   3alpha,7alpha,12alpha-Trihydroxy-5beta-cholestanoate [cytosol] <=> 3alpha,7alpha,12alpha-Trihydroxy-5beta-cholestanoate [mitochondrion]

310. 7Alpha-Hydroxycholest-4-En-3-One 12Alpha-Hydroxylase
   3alpha,7alpha,12alpha-Trihydroxy-5beta-cholestanoyl-CoA [cytosol] <=> 3alpha,7alpha,12alpha-Trihydroxy-5beta-cholestanoyl-CoA [mitochondrion]

311. Cholate Coenzyme A Ligase
   Cholate c [mitochondrion] => Cholate c [cytosol]

312. HMR 1744
   5Beta-Cholestan-3Alpha,7Alpha,12Alpha,24(S)-Tetrol [cytosol] => 5Beta-Cholestan-3Alpha,7Alpha,12Alpha,24(S)-Tetrol [mitochondrion]

313. HMR 1745
   5Beta-Cholestane-3Alpha,7Alpha,24-Triol [cytosol] => 5Beta-Cholestane-3Alpha,7Alpha,24-Triol [mitochondrion]

314. HMR 1753
   3,7,24THCA [mitochondrion] => 3,7,24THCA [cytosol]

315. HMR 1764
   27-Hydroxycholesterol [cytosol] <=> 27-Hydroxycholesterol [mitochondrion]

316. HMR 2127
   1-alpha,25-Dihydroxyvitamin D3 [cytosol] <=> 1-alpha,25-Dihydroxyvitamin D3 [mitochondrion]

317. HMR 4266
   NMN C11H14N2O8P [cytosol] <=> NMN C11H14N2O8P [mitochondrion]

318. HMR 4756
   Protoporphyrin [cytosol] <=> Protoporphyrin [mitochondrion]

319. HMR 6408
   Dihydrolipoamide C8H17NOS2 [cytosol] <=> Dihydrolipoamide C8H17NOS2 [mitochondrion]

320. HMR 7757
   Succinyl-CoA [cytosol] <=> Succinyl-CoA [mitochondrion]

321. HMR 7758
   Choloyl-CoA(4-) [cytosol] <=> Choloyl-CoA(4-) [mitochondrion]

322. HMR 8505
   L-Lactaldehyde [cytosol] <=> L-Lactaldehyde [mitochondrion]

323. HMR 8510
   lgt_S [cytosol] <=> lgt_S [mitochondrion]

324. HMR 8776
   Hydroxypyruvate [cytosol] <=> Hydroxypyruvate [mitochondrion]

325. HMR 9019
   CDP C9H12N3O11P2 [cytosol] => CDP C9H12N3O11P2 [mitochondrion]

326. HMR 9174
   Itaconate C5H4O4 [cytosol] <=> Itaconate C5H4O4 [mitochondrion]

327. 1A25HVITD2tm
   1-alpha,25-Dihydroxyvitamin D2 [mitochondrion] <=> 1-alpha,25-Dihydroxyvitamin D2 [cytosol]

328. DCMPtm
   DCMP C9H12N3O7P [mitochondrion] <=> DCMP C9H12N3O7P [cytosol]

329. Arginine Mitochondrial Transport via Ornithine Carrier
   L-Arginine [cytosol] <=> L-Arginine [mitochondrion]

330. Mitochondrial Carrier (Mc) Tcdb:2.A.29.19.1
   L-Lysine [cytosol] + L-Arginine [mitochondrion] => L-Lysine [mitochondrion] + L-Arginine [cytosol]

331. Mitochondrial Carrier (Mc) Tcdb:2.A.29.19.1
   L-Lysine [mitochondrion] + L-Arginine [cytosol] => L-Lysine [cytosol] + L-Arginine [mitochondrion]

332. Mitochondrial Carrier (Mc) Tcdb:2.A.29.19.1
   Ornithine [cytosol] + L-Arginine [mitochondrion] => L-Arginine [cytosol] + Ornithine [mitochondrion]

333. Mitochondrial Carrier (Mc) Tcdb:2.A.29.19.1
   L-Arginine [cytosol] + Ornithine [mitochondrion] => Ornithine [cytosol] + L-Arginine [mitochondrion]

334. Mitochondrial Carrier (Mc) Tcdb:2.A.29.19.1
   L-Arginine [mitochondrion] + L-Histidine [cytosol] => L-Arginine [cytosol] + L-Histidine [mitochondrion]

335. Mitochondrial Carrier (Mc) Tcdb:2.A.29.19.1
   L-Arginine [cytosol] + L-Histidine [mitochondrion] => L-Arginine [mitochondrion] + L-Histidine [cytosol]

336. Mitochondrial Carrier (Mc) Tcdb:2.A.29.19.1
   L-Arginine [mitochondrion] + L-Citrulline [cytosol] => L-Arginine [cytosol] + L-Citrulline [mitochondrion]

337. Mitochondrial Carrier (Mc) Tcdb:2.A.29.19.1
   L-Arginine [cytosol] + L-Citrulline [mitochondrion] => L-Arginine [mitochondrion] + L-Citrulline [cytosol]

338. Citrulline Mitochondrial Transport via Proton Antiport
   L-Citrulline [mitochondrion] <=> L-Citrulline [cytosol]

339. Ornithine Mitochondrial Transport Exchange with Citruline
   Ornithine [mitochondrion] + L-Citrulline [cytosol] <=> Ornithine [cytosol] + L-Citrulline [mitochondrion]

340. Mitochondrial Carrier (Mc) Tcdb:2.A.29.19.1
   L-Lysine [cytosol] + L-Citrulline [mitochondrion] => L-Lysine [mitochondrion] + L-Citrulline [cytosol]

341. Mitochondrial Carrier (Mc) Tcdb:2.A.29.19.1
   L-Lysine [mitochondrion] + L-Citrulline [cytosol] => L-Lysine [cytosol] + L-Citrulline [mitochondrion]

342. Mitochondrial Carrier (Mc) Tcdb:2.A.29.19.1
   Ornithine [cytosol] + L-Citrulline [mitochondrion] => Ornithine [mitochondrion] + L-Citrulline [cytosol]

343. Mitochondrial Carrier (Mc) Tcdb:2.A.29.19.1
   L-Citrulline [cytosol] + L-Histidine [mitochondrion] => L-Citrulline [mitochondrion] + L-Histidine [cytosol]

344. Mitochondrial Carrier (Mc) Tcdb:2.A.29.19.1
   L-Citrulline [mitochondrion] + L-Histidine [cytosol] => L-Citrulline [cytosol] + L-Histidine [mitochondrion]

345. Mitochondrial Carrier (Mc) Tcdb:2.A.29.19.1
   L-Lysine [cytosol] + L-Histidine [mitochondrion] => L-Lysine [mitochondrion] + L-Histidine [cytosol]

346. Mitochondrial Carrier (Mc) Tcdb:2.A.29.19.1
   L-Lysine [mitochondrion] + L-Histidine [cytosol] => L-Lysine [cytosol] + L-Histidine [mitochondrion]

347. Mitochondrial Carrier (Mc) Tcdb:2.A.29.19.1
   Ornithine [cytosol] + L-Histidine [mitochondrion] => Ornithine [mitochondrion] + L-Histidine [cytosol]

348. Mitochondrial Carrier (Mc) Tcdb:2.A.29.19.1
   Ornithine [mitochondrion] + L-Histidine [cytosol] => Ornithine [cytosol] + L-Histidine [mitochondrion]

349. Mitochondrial Carrier (Mc) Tcdb:2.A.29.19.1
   L-Histidine [mitochondrion] => L-Histidine [cytosol]

350. Ornithine Mitochondrial Transport via Proton Antiport
   Ornithine [mitochondrion] <=> Ornithine [cytosol]

351. Mitochondrial Carrier (Mc) Tcdb:2.A.29.19.1
   Ornithine [cytosol] + L-Lysine [mitochondrion] => L-Lysine [cytosol] + Ornithine [mitochondrion]

352. Transport of Lysine  via Ornithine Carrier, Mitochondrial
   L-Lysine [cytosol] <=> L-Lysine [mitochondrion]

353. Mitochondrial Carrier (Mc) Tcdb:2.A.29.19.1
   L-Lysine [cytosol] + Ornithine [mitochondrion] => Ornithine [cytosol] + L-Lysine [mitochondrion]

354. Transport of dADP via dCDP Antiport
   DADP C10H12N5O9P2 [cytosol] + DCDP C9H12N3O10P2 [mitochondrion] => DCDP C9H12N3O10P2 [cytosol] + DADP C10H12N5O9P2 [mitochondrion]

355. Transport of dUDP via dADP Antiport
   DADP C10H12N5O9P2 [mitochondrion] + DUDP C9H11N2O11P2 [cytosol] => DADP C10H12N5O9P2 [cytosol] + DUDP C9H11N2O11P2 [mitochondrion]

356. Transport of dADP via dGDP Antiport
   DADP C10H12N5O9P2 [cytosol] + DGDP C10H12N5O10P2 [mitochondrion] => DGDP C10H12N5O10P2 [cytosol] + DADP C10H12N5O9P2 [mitochondrion]

357. Transport of dTDP via dADP Antiport
   DADP C10H12N5O9P2 [mitochondrion] + DTDP C10H13N2O11P2 [cytosol] => DADP C10H12N5O9P2 [cytosol] + DTDP C10H13N2O11P2 [mitochondrion]

358. Transport of dADP via ADP Antiport
   ADP C10H12N5O10P2 [mitochondrion] + DADP C10H12N5O9P2 [cytosol] => ADP C10H12N5O10P2 [cytosol] + DADP C10H12N5O9P2 [mitochondrion]

359. Transport of dUTP via dADP Antiport
   DADP C10H12N5O9P2 [mitochondrion] + DUTP C9H11N2O14P3 [cytosol] => DADP C10H12N5O9P2 [cytosol] + DUTP C9H11N2O14P3 [mitochondrion]

360. Transport of dADP via ATP Antiport
   ATP C10H12N5O13P3 [mitochondrion] + DADP C10H12N5O9P2 [cytosol] => ATP C10H12N5O13P3 [cytosol] + DADP C10H12N5O9P2 [mitochondrion]

361. Transport of dTTP via dADP Antiport
   DADP C10H12N5O9P2 [mitochondrion] + DTTP C10H13N2O14P3 [cytosol] => DADP C10H12N5O9P2 [cytosol] + DTTP C10H13N2O14P3 [mitochondrion]

362. Transport of dCTP via dADP Antiport
   DCTP C9H12N3O13P3 [cytosol] + DADP C10H12N5O9P2 [mitochondrion] => DADP C10H12N5O9P2 [cytosol] + DCTP C9H12N3O13P3 [mitochondrion]

363. Transport of dGTP via dADP Antiport
   DGTP C10H12N5O13P3 [cytosol] + DADP C10H12N5O9P2 [mitochondrion] => DADP C10H12N5O9P2 [cytosol] + DGTP C10H12N5O13P3 [mitochondrion]

364. Transport of dATP via dADP Antiport
   DATP C10H12N5O12P3 [cytosol] + DADP C10H12N5O9P2 [mitochondrion] => DADP C10H12N5O9P2 [cytosol] + DATP C10H12N5O12P3 [mitochondrion]

365. Transport of dUDP via dTDP Antiport
   DTDP C10H13N2O11P2 [mitochondrion] + DUDP C9H11N2O11P2 [cytosol] => DTDP C10H13N2O11P2 [cytosol] + DUDP C9H11N2O11P2 [mitochondrion]

366. Transport of dTDP via ATP Antiport
   ATP C10H12N5O13P3 [mitochondrion] + DTDP C10H13N2O11P2 [cytosol] => ATP C10H12N5O13P3 [cytosol] + DTDP C10H13N2O11P2 [mitochondrion]

367. Transport of dUTP via dTDP Antiport
   DTDP C10H13N2O11P2 [mitochondrion] + DUTP C9H11N2O14P3 [cytosol] => DTDP C10H13N2O11P2 [cytosol] + DUTP C9H11N2O14P3 [mitochondrion]

368. Transport of dTDP via ADP Antiport
   ADP C10H12N5O10P2 [mitochondrion] + DTDP C10H13N2O11P2 [cytosol] => ADP C10H12N5O10P2 [cytosol] + DTDP C10H13N2O11P2 [mitochondrion]

369. Transport of dTTP via dTDP Antiport
   DTDP C10H13N2O11P2 [mitochondrion] + DTTP C10H13N2O14P3 [cytosol] => DTTP C10H13N2O14P3 [mitochondrion] + DTDP C10H13N2O11P2 [cytosol]

370. Transport of dTDP via dGTP Antiport
   DGDP C10H12N5O10P2 [mitochondrion] + DTDP C10H13N2O11P2 [cytosol] => DGDP C10H12N5O10P2 [cytosol] + DTDP C10H13N2O11P2 [mitochondrion]

371. Transport of dGDP via ATP Antiport
   ATP C10H12N5O13P3 [mitochondrion] + DGDP C10H12N5O10P2 [cytosol] => ATP C10H12N5O13P3 [cytosol] + DGDP C10H12N5O10P2 [mitochondrion]

372. Transport of dUDP via dGDP Antiport
   DGDP C10H12N5O10P2 [mitochondrion] + DUDP C9H11N2O11P2 [cytosol] => DGDP C10H12N5O10P2 [cytosol] + DUDP C9H11N2O11P2 [mitochondrion]

373. Mitochondrial Carrier (Mc) Tcdb:2.A.29.16.1
   ADP C10H12N5O10P2 [mitochondrion] + DGDP C10H12N5O10P2 [cytosol] => ADP C10H12N5O10P2 [cytosol] + DGDP C10H12N5O10P2 [mitochondrion]

374. Transport of dCDP via dGDP Antiport
   DCDP C9H12N3O10P2 [cytosol] + DGDP C10H12N5O10P2 [mitochondrion] => DGDP C10H12N5O10P2 [cytosol] + DCDP C9H12N3O10P2 [mitochondrion]

375. Transport of dUDP via dCDP Antiport
   DCDP C9H12N3O10P2 [mitochondrion] + DUDP C9H11N2O11P2 [cytosol] => DCDP C9H12N3O10P2 [cytosol] + DUDP C9H11N2O11P2 [mitochondrion]

376. Transport of dCDP via ADP Antiport
   ADP C10H12N5O10P2 [mitochondrion] + DCDP C9H12N3O10P2 [cytosol] => ADP C10H12N5O10P2 [cytosol] + DCDP C9H12N3O10P2 [mitochondrion]

377. Transport of dTDP via dCDP Antiport
   DCDP C9H12N3O10P2 [mitochondrion] + DTDP C10H13N2O11P2 [cytosol] => DCDP C9H12N3O10P2 [cytosol] + DTDP C10H13N2O11P2 [mitochondrion]

378. Transport of dCDP via ATP Antiport
   ATP C10H12N5O13P3 [mitochondrion] + DCDP C9H12N3O10P2 [cytosol] => ATP C10H12N5O13P3 [cytosol] + DCDP C9H12N3O10P2 [mitochondrion]

379. Transport of dATP via dCDP Antiport
   DATP C10H12N5O12P3 [cytosol] + DCDP C9H12N3O10P2 [mitochondrion] => DCDP C9H12N3O10P2 [cytosol] + DATP C10H12N5O12P3 [mitochondrion]

380. Transport of dUTP via dCDP Antiport
   DCDP C9H12N3O10P2 [mitochondrion] + DUTP C9H11N2O14P3 [cytosol] => DCDP C9H12N3O10P2 [cytosol] + DUTP C9H11N2O14P3 [mitochondrion]

381. Transport of dTTP via dCDP Antiport
   DCDP C9H12N3O10P2 [mitochondrion] + DTTP C10H13N2O14P3 [cytosol] => DCDP C9H12N3O10P2 [cytosol] + DTTP C10H13N2O14P3 [mitochondrion]

382. Transport of dCTP via dCDP Antiport
   DCTP C9H12N3O13P3 [cytosol] + DCDP C9H12N3O10P2 [mitochondrion] => DCDP C9H12N3O10P2 [cytosol] + DCTP C9H12N3O13P3 [mitochondrion]

383. Transport of dGTP via dCDP Antiport
   DGTP C10H12N5O13P3 [cytosol] + DCDP C9H12N3O10P2 [mitochondrion] => DCDP C9H12N3O10P2 [cytosol] + DGTP C10H12N5O13P3 [mitochondrion]

384. Transport of dATP via dTDP Antiport
   DATP C10H12N5O12P3 [cytosol] + DTDP C10H13N2O11P2 [mitochondrion] => DATP C10H12N5O12P3 [mitochondrion] + DTDP C10H13N2O11P2 [cytosol]

385. Transport of dGTP via dTDP Antiport
   DGTP C10H12N5O13P3 [cytosol] + DTDP C10H13N2O11P2 [mitochondrion] => DGTP C10H12N5O13P3 [mitochondrion] + DTDP C10H13N2O11P2 [cytosol]

386. Transport of dUTP via dUDP Antiport
   DUDP C9H11N2O11P2 [mitochondrion] + DUTP C9H11N2O14P3 [cytosol] => DUDP C9H11N2O11P2 [cytosol] + DUTP C9H11N2O14P3 [mitochondrion]

387. Transport of dUDP via ADP Antiport
   ADP C10H12N5O10P2 [mitochondrion] + DUDP C9H11N2O11P2 [cytosol] => ADP C10H12N5O10P2 [cytosol] + DUDP C9H11N2O11P2 [mitochondrion]

388. Transport of dTTP via dUDP Antiport
   DUDP C9H11N2O11P2 [mitochondrion] + DTTP C10H13N2O14P3 [cytosol] => DTTP C10H13N2O14P3 [mitochondrion] + DUDP C9H11N2O11P2 [cytosol]

389. Transport of dUDP via ATP Antiport
   ATP C10H12N5O13P3 [mitochondrion] + DUDP C9H11N2O11P2 [cytosol] => ATP C10H12N5O13P3 [cytosol] + DUDP C9H11N2O11P2 [mitochondrion]

390. Transport of dATP via dUDP Antiport
   DATP C10H12N5O12P3 [cytosol] + DUDP C9H11N2O11P2 [mitochondrion] => DATP C10H12N5O12P3 [mitochondrion] + DUDP C9H11N2O11P2 [cytosol]

391. Transport of dCTP via dUDP Antiport
   DCTP C9H12N3O13P3 [cytosol] + DUDP C9H11N2O11P2 [mitochondrion] => DCTP C9H12N3O13P3 [mitochondrion] + DUDP C9H11N2O11P2 [cytosol]

392. Transport of dGTP via dUDP Antiport
   DGTP C10H12N5O13P3 [cytosol] + DUDP C9H11N2O11P2 [mitochondrion] => DGTP C10H12N5O13P3 [mitochondrion] + DUDP C9H11N2O11P2 [cytosol]

393. Transport of dUTP via dGDP Antiport
   DGDP C10H12N5O10P2 [mitochondrion] + DUTP C9H11N2O14P3 [cytosol] => DGDP C10H12N5O10P2 [cytosol] + DUTP C9H11N2O14P3 [mitochondrion]

394. Transport of dTTP via dGDP Antiport
   DGDP C10H12N5O10P2 [mitochondrion] + DTTP C10H13N2O14P3 [cytosol] => DGDP C10H12N5O10P2 [cytosol] + DTTP C10H13N2O14P3 [mitochondrion]

395. Transport of dCTP via dGDP Antiport
   DCTP C9H12N3O13P3 [cytosol] + DGDP C10H12N5O10P2 [mitochondrion] => DGDP C10H12N5O10P2 [cytosol] + DCTP C9H12N3O13P3 [mitochondrion]

396. Transport of dGTP via dGDP Antiport
   DGTP C10H12N5O13P3 [cytosol] + DGDP C10H12N5O10P2 [mitochondrion] => DGDP C10H12N5O10P2 [cytosol] + DGTP C10H12N5O13P3 [mitochondrion]

397. Transport of dATP via dGDP Antiport
   DATP C10H12N5O12P3 [cytosol] + DGDP C10H12N5O10P2 [mitochondrion] => DGDP C10H12N5O10P2 [cytosol] + DATP C10H12N5O12P3 [mitochondrion]

398. L-Glutamate Reversible Transport via Proton Symport, Mitochondrial
   L-Glutamate [cytosol] <=> L-Glutamate [mitochondrion]

399. Facilitated Diffusion
   L-Glutamate [mitochondrion] + L-Proline [cytosol] => L-Glutamate [cytosol] + L-Proline [mitochondrion]

400. HMR 3864
   L-Glutamate [cytosol] + 3-Sulfino-L-alanine [mitochondrion] => L-Glutamate [mitochondrion] + 3-Sulfino-L-alanine [cytosol]

401. Tcdb:2.A.1.13.5 Tcdb:2.A.1.13.1
   2-Oxobutanoate [cytosol] => 2-Oxobutanoate [mitochondrion]

402. Tcdb:2.A.1.13.5 Tcdb:2.A.1.13.1
   2-Oxobutanoate [mitochondrion] => 2-Oxobutanoate [cytosol]

Subsystem: Transport, Mitochondrial